One subsystem of AGORA2 Helicobacter pylori Hp H 45, a genome-scale metabolic model of Helicobacter pylori Hp H 45, version 2.01: 7 reactions and 8 genes.
Reactions are grouped by the subsystem they have in other AGORA2 strains.

1. glutamate racemase, EC 5.1.1.3
   D-Glutamate ⇌ L-glutamate  (cytoplasm)
   Genes: 992050.3.592.peg

2. ATP:L-glutamate 1-phosphotransferase
   ATP + L-glutamate + H+ ⇌ ADP + L-Glutamyl 1-phosphate  (cytoplasm)
   Genes: AYS09_RS06050 or WP_000880065.1

3. Glutamine Synthetase, EC 6.3.1.2
   ATP + L-glutamate + Ammonium → ADP + L-glutamine + H+ + phosphate  (cytoplasm)
   Genes: 992050.3.553_18.peg

4. Glutamate Decarboxylase, EC 4.1.1.15
   L-glutamate + H+ → 4-Aminobutanoate + CO2  (cytoplasm)
   Genes: WP_001158574.1 or AYS09_RS01855

5. glutamate dehydrogenase (NADP), EC 1.4.1.4
   L-glutamate + H2O + NADP+ ⇌ 2-Oxoglutarate + H+ + NADPH + Ammonium  (cytoplasm)
   Genes: 992050.3.424_8.peg

6. 1-pyrroline-5-carboxylate dehydrogenase, EC 1.5.1.12
   1-Pyrroline-5-carboxylate + 2 H2O + NAD+ → L-glutamate + H+ + NADH  (cytoplasm)
   Genes: AYS09_RS07710

7. 1-pyrroline-5-carboxylate dehydrogenase, EC 1.5.1.12
   L-Glutamate 5-semialdehyde + H2O + NAD+ → L-glutamate + 2 H+ + NADH  (cytoplasm)
   Genes: AYS09_RS07710

Genes: AYS09_RS06050, WP_000880065.1, 992050.3.553_18.peg, WP_001158574.1, AYS09_RS01855, 992050.3.424_8.peg, 992050.3.592.peg, AYS09_RS07710

Subsystem: Glutamate metabolism